Gut microbiome atlas model msp_0428: genome-scale metabolic model of Bacteroidales bacterium H5 (metagenomic species pangenome msp_0428)
An automatically built model of a metagenomic species pangenome from the Human Gut Microbiome Atlas. It has no gene rules.

The model has 1742 reactions, 1611 metabolites and 0 genes. Metabolites by compartment: cytosol 1462, boundary 148, extracellularC 1.
The model file names no subsystems; reactions are grouped by the subsystem or pathway that their identifiers have in BiGG, VMH, KEGG or MetaCyc, so a group may be only a fragment of its pathway.

Subsystems (reactions, genes):
- Reactions with no subsystem: 567, 0
- Transport: 159, 0
- Exchange and demand reactions: 139, 0
- Purine metabolism: 68, 0
- Pyrimidine metabolism: 53, 0
- Fatty acid biosynthesis: 48, 0
- Porphyrin and chlorophyll metabolism: 34, 0
- Cysteine and methionine metabolism: 21, 0
- Glycine, serine and threonine metabolism: 21, 0
- Pentose and glucuronate interconversions: 21, 0
- Galactose metabolism: 20, 0
- Arginine and proline metabolism: 18, 0
- Aminoacyl-tRNA biosynthesis: 18, 0
- Amino sugar and nucleotide sugar metabolism: 17, 0
- Terpenoid backbone biosynthesis: 17, 0
- Glycolysis / Gluconeogenesis: 16, 0
- Starch and sucrose metabolism: 16, 0
- Nicotinate and nicotinamide metabolism: 16, 0
- Alanine, aspartate and glutamate metabolism: 16, 0
- Folate biosynthesis: 15, 0
- Phenylalanine, tyrosine and tryptophan biosynthesis: 15, 0
- One carbon pool by folate: 15, 0
- Pentose phosphate pathway: 15, 0
- Lysine biosynthesis: 14, 0
- Fructose and mannose metabolism: 14, 0
- Lipopolysaccharide biosynthesis: 14, 0
- Pantothenate and CoA biosynthesis: 13, 0
- Glyoxylate and dicarboxylate metabolism: 12, 0
- Valine, leucine and isoleucine biosynthesis: 12, 0
- Riboflavin metabolism: 11, 0
- Thiamine metabolism: 11, 0
- Ubiquinone and other terpenoid-quinone biosynthesis: 11, 0
- Glycerophospholipid metabolism: 11, 0
- Glycerolipid metabolism: 11, 0
- Drug metabolism - other enzymes: 11, 0
- Pyruvate metabolism: 10, 0
- Citrate cycle (TCA cycle): 9, 0
- Butanoate metabolism: 9, 0
- Fatty Acid Degradation: 9, 0
- Vitamin B6 metabolism: 8, 0
- Valine, leucine and isoleucine degradation: 8, 0
- Propanoate metabolism: 8, 0
- Histidine metabolism: 8, 0
- Peptidoglycan biosynthesis: 8, 0
- Streptomycin biosynthesis: 7, 0
- Phenylalanine metabolism: 7, 0
- Nitrogen metabolism: 6, 0
- Glutathione metabolism: 6, 0
- Methane metabolism: 5, 0
- Tryptophan metabolism: 5, 0
- Biotin metabolism: 5, 0
- Sphingolipid metabolism: 5, 0
- Cyanoamino acid metabolism: 5, 0
- D-Glutamine and D-glutamate metabolism: 4, 0
- Sulfur metabolism: 4, 0
- Inositol phosphate metabolism: 4, 0
- Primary bile acid biosynthesis: 4, 0
- Ether lipid metabolism: 4, 0
- beta-Alanine metabolism: 3, 0
- Tyrosine metabolism: 3, 0
- Caprolactam degradation: 3, 0
- Arachidonic acid metabolism: 3, 0
- Aminobenzoate degradation: 3, 0
- Styrene degradation: 3, 0
- Lipoic acid metabolism: 3, 0
- alpha-Linolenic acid metabolism: 3, 0
- Nitrotoluene degradation: 3, 0
- Taurine and hypotaurine metabolism: 2, 0
- D-Alanine metabolism: 2, 0
- Carbon fixation in photosynthetic organisms: 2, 0
- Synthesis and degradation of ketone bodies: 2, 0
- L-idonate degradation: 2, 0
- Benzoate degradation: 2, 0
- Penicillin and cephalosporin biosynthesis: 2, 0
- Selenocompound metabolism: 2, 0
- Phenylpropanoid biosynthesis: 2, 0
- Ascorbate and aldarate metabolism: 2, 0
- Butirosin and neomycin biosynthesis: 2, 0
- Polyketide sugar unit biosynthesis: 2, 0
- Biosynthesis of ansamycins: 2, 0
- tetrahydropteridine recycling: 2, 0
- superpathway of fatty acid biosynthesis II (plant): 2, 0
- (aminomethyl)phosphonate degradation: 1, 0
- pyruvate fermentation to acetate and lactate I: 1, 0
- superoxide radicals degradation: 1, 0
- glucose and glucose-1-phosphate degradation: 1, 0
- superpathway of chorismate metabolism: 1, 0
- S-methyl-5-thio-alpha-D-ribose 1-phosphate degradation II: 1, 0
- sorbitol biosynthesis II: 1, 0
- glycerol degradation V: 1, 0
- choline-O-sulfate degradation: 1, 0
- superpathway of (Kdo)2-lipid A biosynthesis: 1, 0
- succinoglycan biosynthesis: 1, 0
- D-arabinose degradation II: 1, 0
- sedoheptulose bisphosphate bypass: 1, 0
- L-lysine biosynthesis I: 1, 0
- arachidonate metabolites biosynthesis: 1, 0
- methylglyoxal degradation VI: 1, 0
- Lysine degradation: 1, 0
- superpathway of seleno-compound metabolism: 1, 0
- D-Arginine and D-ornithine metabolism: 1, 0
- lactose degradation II: 1, 0
- Chlorocyclohexane and chlorobenzene degradation: 1, 0
- Ethylbenzene degradation: 1, 0
- poly(ribitol phosphate) wall teichoic acid biosynthesis I (B. subtilis): 1, 0
- Xylene degradation: 1, 0
- colanic acid building blocks biosynthesis: 1, 0
- oxalate degradation II: 1, 0
- long-chain fatty acid activation: 1, 0
- N-Glycan biosynthesis: 1, 0
- S-adenosyl-L-methionine cycle I: 1, 0
- Glycosphingolipid biosynthesis - ganglio series: 1, 0
- UREA CYCLE: 1, 0
- vancomycin resistance I: 1, 0
- Biosynthesis of unsaturated fatty acids: 1, 0
- heptadecane biosynthesis: 1, 0
- 9-decynoate biosynthesis: 1, 0
- enterobacterial common antigen biosynthesis: 1, 0
- superpathway of cytosolic glycolysis (plants), pyruvate dehydrogenase and TCA cycle: 1, 0
- palmitate biosynthesis I (animals and fungi): 1, 0
- superpathway of branched chain amino acid biosynthesis: 1, 0
- spermine and spermidine degradation I: 1, 0
- superpathway of phospholipid biosynthesis I (bacteria): 1, 0
- Retinol metabolism: 1, 0
- Phosphonate and phosphinate metabolism: 1, 0
- sulfide oxidation III (persulfide dioxygenase): 1, 0
- ketogluconate metabolism: 1, 0
- ATP biosynthesis: 1, 0
- L-leucine degradation I: 1, 0

Biomass reaction Biomass_Bacteria: 54.613 H2O + 59.98 ATP + 0.001787 NAD + 4.5e-05 NADH + 0.000335 NADPH + 0.000112 NADP + 0.000168 CoA + 0.01128 NH3 + 0.000223 FAD + 0.000223 Pyridoxal phosphate + 0.000223 S-Adenosyl-L-methionine + 0.000279 Acetyl-CoA + 0.2557 L-Glutamate + 0.000223 Heme + 0.003008 Mn2+ + 0.5953 Glycine + 0.003008 Zn2+ + 0.4991 L-Alanine + 0.2091 GTP + 0.3334 L-Lysine + 0.2342 L-Aspartate + 0.000223 GSH + 0.00376 Sulfate + 0.2874 L-Arginine + 0.1298 CTP + 0.2557 L-Glutamine + 0.2097 L-Serine + 0.000223 TPP + 0.003008 Cu2+ + 0.1493 L-Methionine + 0.1401 UTP + 0.004512 Ca2+ + 0.05523 L-Tryptophan + 0.18 L-Phenylalanine + 0.134 L-Tyrosine + 3.1e-05 Malonyl-CoA + 9.8e-05 Succinyl-CoA + 0.08899 L-Cysteine + 0.000223 Tetrahydrofolate + 0.004512 Cl- + 0.4378 L-Leucine + 0.02481 dATP + 0.03327 Putrescine + 0.0921 L-Histidine + 0.000223 5-10-Methylenetetrahydrofolate + 0.2148 L-Proline + 0.2342 L-Asparagine + 0.003008 Co2+ + 0.4119 L-Valine + 0.2465 L-Threonine + 0.000223 10-Formyltetrahydrofolate + 0.000223 Chorismate + 0.000223 Riboflavin + 0.02561 dGTP + 0.007519 Mg + 0.006744 Spermidine + 0.2823 L-Isoleucine + 0.000223 5-Methyltetrahydrofolate + 0.02561 dCTP + 0.02481 TTP + 0.000223 Siroheme + 5.5e-05 Bactoprenyl diphosphate + 0.006767 Fe2+ + 0.006767 fe3 + 0.001345 two linked disacharide tripeptide murein units (uncrosslinked, middle of chain) + 0.000605 two disacharide linked murein units, tripeptide crosslinked tetrapeptide (A2pm->D-ala) (middle of chain) + 0.005381 two linked disacharide tetrapeptide murein units (uncrosslinked, middle of chain) + 0.005448 two disacharide linked murein units, tetrapeptide corsslinked tetrapeptide (A2pm->D-ala) (middle of chain) + 0.000673 three disacharide linked murein units (tetrapeptide crosslinked tetrapeptide (A2pm->D-ala) & tetrapeptide corsslinked tetrapeptide (A2pm->D-ala)) (middle of chain) => 59.81 ADP + 58.8062 Phosphate + 0.7498 PPi + 59.81 H+ + Biomass